Cardiolipin Biosynthesis CL(18:2(9Z,12Z)/18:1(9Z)/18:2(9Z,11Z)/20:4(5Z,8Z,11Z,14Z)) (PW300863)

Organism: Mus musculus
Category: Metabolic
Propagated by homology from PW219152

Summary:
Cardiolipin (CL) is an important component of the inner mitochondrial membrane where it constitutes about 20% of the total lipid composition. It is essential for the optimal function of numerous enzymes that are involved in mitochondrial energy metabolism (Wikipedia). Cardiolipin biosynthesis occurs mainly in the mitochondria, but there also exists an alternative synthesis route for CDP-diacylglycerol that takes place in the endoplasmic reticulum. This second route may supplement this pathway. All membrane-localized enzymes are coloured dark green in the image. First, dihydroxyacetone phosphate (or glycerone phosphate) from glycolysis is used by the cytosolic enzyme glycerol-3-phosphate dehydrogenase [NAD(+)] to synthesize sn-glycerol 3-phosphate. Second, the mitochondrial outer membrane enzyme glycerol-3-phosphate acyltransferase esterifies an acyl-group to the sn-1 position of sn-glycerol 3-phosphate to form 1-acyl-sn-glycerol 3-phosphate (lysophosphatidic acid or LPA). Third, the enzyme 1-acyl-sn-glycerol-3-phosphate acyltransferase converts LPA into phosphatidic acid (PA or 1,2-diacyl-sn-glycerol 3-phosphate) by esterifying an acyl-group to the sn-2 position of the glycerol backbone. PA is then transferred to the inner mitochondrial membrane to continue cardiolipin synthesis. Fourth, magnesium-dependent phosphatidate cytidylyltransferase catalyzes the conversion of PA into CDP-diacylglycerol. Fifth, CDP-diacylglycerol--glycerol-3-phosphate 3-phosphatidyltransferase synthesizes phosphatidylglycerophosphate (PGP). Sixth, phosphatidylglycerophosphatase and protein-tyrosine phosphatase dephosphorylates PGP to form phosphatidylglycerol (PG). Last, cardiolipin synthase catalyzes the synthesis of cardiolipin by transferring a phosphatidyl group from a second CDP-diacylglycerol to PG. It requires a divalent metal cation cofactor.

Proteins:
Glycerol-3-phosphate dehydrogenase [NAD(+)], cytoplasmic (Gpd1, P13707); Glycerol-3-phosphate dehydrogenase [NAD(+)], cytoplasmic (Gpd1, Q5DTS5); 1-Acyl-sn-glycerol-3-phosphate acyltransferase epsilon (Agpat5, Q9D1E8); 1-acyl-sn-glycerol-3-phosphate acyltransferase epsilon (Agpat5, Q8CGN6); Phosphatidate cytidylyltransferase 2 (Cds2, Q99L43); Phosphatidate cytidylyltransferase 2 (Cds2, Q6NSU1); CDP-diacylglycerol--glycerol-3-phosphate 3-phosphatidyltransferase, mitochondrial (Pgs1, Q8BHF7); CDP-diacylglycerol--glycerol-3-phosphate 3-phosphatidyltransferase, mitochondrial (Pgs1, Q8R4R7); Phosphatidylglycerophosphatase and protein-tyrosine phosphatase 1 (Ptpmt1, Q66GT5); Phosphatidylglycerophosphatase and protein-tyrosine phosphatase 1 (Ptpmt1, Q9D622); Glycerol-3-phosphate acyltransferase; Cardiolipin synthase

Genes in the diagram:
Gpam, Crls1

Metabolites:
CDP-DG(18:2(9Z,12Z)/18:1(9Z)); Coenzyme A; Cytidine monophosphate; Cytidine triphosphate; Dihydroxyacetone phosphate; Glycerol 3-phosphate; Hydrogen Ion; Linoleoyl-CoA; LysoPA(18:2(9Z,12Z)/0:0); NAD; NADH; Oleoyl-CoA; PA(18:2(9Z,12Z)/18:1(9Z)); PG(16:0/16:0); PGP(18:2(9Z,12Z)/18:1(9Z)); Phosphate; Pyrophosphate; Water

Reactions among these elements:
1. Dihydroxyacetone phosphate + NADH => Glycerol 3-phosphate + NAD; catalysed by Glycerol-3-phosphate dehydrogenase [NAD(+)], cytoplasmic (Gpd1)
2. Linoleoyl-CoA + Glycerol 3-phosphate => Coenzyme A + LysoPA(18:2(9Z,12Z)/0:0); catalysed by Glycerol-3-phosphate acyltransferase (Gpam), glycerol-3-phosphate acyltransferase
3. LysoPA(18:2(9Z,12Z)/0:0) + Oleoyl-CoA => PA(18:2(9Z,12Z)/18:1(9Z)) + Coenzyme A; catalysed by 1-Acyl-sn-glycerol-3-phosphate acyltransferase epsilon (Agpat5)
4. Cytidine triphosphate + PA(18:2(9Z,12Z)/18:1(9Z)) => Pyrophosphate + CDP-DG(18:2(9Z,12Z)/18:1(9Z)); catalysed by Phosphatidate cytidylyltransferase 2 (Cds2)
5. CDP-DG(18:2(9Z,12Z)/18:1(9Z)) + Glycerol 3-phosphate => PGP(18:2(9Z,12Z)/18:1(9Z)) + Cytidine monophosphate; catalysed by CDP-diacylglycerol--glycerol-3-phosphate 3-phosphatidyltransferase, mitochondrial (Pgs1)